MetaCyc:L-arginine biosynthesis II (acetyl cycle) in an organism or community that the file does not name
Subsystem of Model Exported from COBRA Toolbox (emilpaulitz/PCM), a genome-scale metabolic model of an organism or community that the file does not name. It holds 16 reactions and 10 genes.

1. CBP synthase, EC 6.3.5.5
   H2O, water + 2 Adenosine 5-triphosphate + Glutamine + Bicarbonate -> 2 Adenosine 5-diphosphate + Orthophosphate + Glutamate + 2 H+, proton + Carbamoyl phosphate  (chloroplast)
   Genes: ATZin9_1G36540 and ATZin9_3G36680
   KEGG R00575

2. ATP:N-acetyl-L-glutamate 5-phosphotransferase (reversible), EC 2.7.2.8
   Adenosine 5-diphosphate + N-Acetyl-L-glutamate 5-phosphate -> Adenosine 5-triphosphate + H+, proton + N-Acetyl-L-glutamate  (chloroplast)
   Genes: ATZin9_3G52680

3. Gln synthetase, EC 6.3.1.2
   Adenosine 5-triphosphate + Glutamate + Ammonia -> Adenosine 5-diphosphate + Orthophosphate + Glutamine + H+, proton  (chloroplast)
   Genes: ATZin9_5G35620
   KEGG R00253

4. acetyl-CoA:L-glutamate N-acetyltransferase
   [FA0705] CoA 2:0 [Acetyl coenzyme A] + Glutamate + H+, proton -> N-Acetyl-L-glutamate + Coenzyme A  (chloroplast)
   Genes: ATZin9_4G44950

5. acetyl-CoA:L-glutamate N-acetyltransferase (reversible)
   N-Acetyl-L-glutamate + Coenzyme A -> [FA0705] CoA 2:0 [Acetyl coenzyme A] + Glutamate + H+, proton  (chloroplast)
   Genes: ATZin9_4G44950

6. N2-Acetyl-L-ornithine:L-glutamate N-acetyltransferase, EC 2.3.1.35
   Glutamate + H+, proton + N-Acetylornithine -> L-Ornithine + N-Acetyl-L-glutamate  (chloroplast)

7. Carbamoyl-phosphate:L-ornithine carbamoyltransferase, EC 2.1.3.3
   L-Ornithine + Carbamoyl phosphate -> Orthophosphate + L-Citrulline  (chloroplast)
   Genes: ATZin9_1G67130

8. Carbamoyl-phosphate:L-ornithine carbamoyltransferase (reversible), EC 2.1.3.3
   Orthophosphate + L-Citrulline -> L-Ornithine + Carbamoyl phosphate  (chloroplast)
   Genes: ATZin9_1G67130

9. L-Citrulline:L-aspartate ligase (AMP-forming), EC 6.3.4.5
   Adenosine 5-triphosphate + Aspartate + L-Citrulline -> Adenosine 5-monophosphate + Diphosphate, Pyrophosphate + N-(L-Arginino)succinate  (chloroplast)
   Genes: ATZin9_4G32250

10. 2-(Nomega-L-arginino)succinate arginine-lyase (fumarate-forming), EC 4.3.2.1
   N-(L-Arginino)succinate -> L-Arginine + 2 H+, proton + Fumarate  (chloroplast)
   Genes: ATZin9_5G19190

11. 2-(Nomega-L-arginino)succinate arginine-lyase (fumarate-forming) (reversible), EC 4.3.2.1
   L-Arginine + 2 H+, proton + Fumarate -> N-(L-Arginino)succinate  (chloroplast)
   Genes: ATZin9_5G19190

12. N2-Acetyl-L-ornithine:2-oxoglutarate aminotransferase, EC 2.6.1.11
   alpha-Ketoglutarate, 2-Oxoglutarate + H+, proton + N-Acetylornithine -> Glutamate + N-Acetyl-L-glutamate 5-semialdehyde  (chloroplast)
   Genes: ATZin9_1G72180

13. N2-Acetyl-L-ornithine:2-oxoglutarate aminotransferase (reversible), EC 2.6.1.11
   Glutamate + N-Acetyl-L-glutamate 5-semialdehyde -> alpha-Ketoglutarate, 2-Oxoglutarate + H+, proton + N-Acetylornithine  (chloroplast)
   Genes: ATZin9_1G72180

14. ATP:N-acetyl-L-glutamate 5-phosphotransferase, EC 2.7.2.8
   Adenosine 5-triphosphate + H+, proton + N-Acetyl-L-glutamate -> Adenosine 5-diphosphate + N-Acetyl-L-glutamate 5-phosphate  (chloroplast)
   Genes: ATZin9_3G52680

15. N-acetyl-L-glutamate-5-semialdehyde:NADP+ 5-oxidoreductase (phosphrylating) (reversible), EC 1.2.1.38
   Nicotinamide adenine dinucleotide phosphate - reduced + N-Acetyl-L-glutamate 5-phosphate -> Nicotinamide adenine dinucleotide phosphate + Orthophosphate + H+, proton + N-Acetyl-L-glutamate 5-semialdehyde  (chloroplast)
   Genes: ATZin9_2G21060

16. N-acetyl-L-glutamate-5-semialdehyde:NADP+ 5-oxidoreductase (phosphrylating), EC 1.2.1.38
   Nicotinamide adenine dinucleotide phosphate + Orthophosphate + H+, proton + N-Acetyl-L-glutamate 5-semialdehyde -> Nicotinamide adenine dinucleotide phosphate - reduced + N-Acetyl-L-glutamate 5-phosphate  (chloroplast)
   Genes: ATZin9_2G21060